# Lipopolysaccharide biosynthesis - Klebsiella variicola At-22
KEGG pathway kva00540
Organism: Klebsiella variicola At-22 (Prokaryotes > Bacteria > Enterobacteria > Klebsiella)
Derived from the reference map by orthology, which does not show that the pathway is active here.
Class: Metabolism > Glycan biosynthesis and metabolism

Lipopolysaccharide (LPS) is the major component of the outer membrane of Gram-negative bacteria consisting of three domains: a hydrophobic anchor called lipid A, a non-repeating core oligosaccharide (OS) and a repetitive glycan polymer called O-antigen or O-polysaccharide (O-PS). The enzymes for the biosynthesis of lipid A are well conserved among Gram-negative bacterial species. The core OS connecting lipid A with O-antigen is divided into inner and outer parts. Five core types, K-12 and R1-R4, are identified in Escherichia coli, with the common inner part composed of Kdo (ketodeoxyoctulosonic acid) and Hep (heptose) residues and the outer part made of various sugar residues. O-antigen is the most variable part used for serotyping of pathogenic Escherichia coli, where about 170 types are known. All three domains are involved in toxicity, pathogenicity, antimicrobial resistance and other activities.

## KDO2-lipid A biosynthesis, Raetz pathway, LpxL-LpxM type (module M00060, complete in this genome)
1) UDP-N-acetyl-alpha-D-glucosamine => UDP-3-O-(3-hydroxytetradecanoyl)-N-acetylglucosamine. (3R)-3-Hydroxytetradecanoyl-[acyl-carrier protein] + UDP-N-acetyl-alpha-D-glucosamine <=> Acyl-carrier protein + UDP-3-O-(3-hydroxytetradecanoyl)-N-acetylglucosamine (R04567, EC 2.3.1.129). Catalysed by UDP-N-acetylglucosamine acyltransferase: Kvar_4187.
2) UDP-3-O-(3-hydroxytetradecanoyl)-N-acetylglucosamine => UDP-3-O-(3-hydroxytetradecanoyl)-D-glucosamine. UDP-3-O-(3-hydroxytetradecanoyl)-N-acetylglucosamine + H2O <=> UDP-3-O-(3-hydroxytetradecanoyl)-D-glucosamine + Acetate (R04587, EC 3.5.1.108). Catalysed by UDP-3-O-[3-hydroxymyristoyl] N-acetylglucosamine deacetylase: Kvar_4282.
3) UDP-3-O-(3-hydroxytetradecanoyl)-D-glucosamine => UDP-2,3-bis(3-hydroxytetradecanoyl)glucosamine. UDP-3-O-(3-hydroxytetradecanoyl)-D-glucosamine + (3R)-3-Hydroxytetradecanoyl-[acyl-carrier protein] <=> UDP-2,3-bis(3-hydroxytetradecanoyl)glucosamine + Acyl-carrier protein (R04550, EC 2.3.1.191). Catalysed by UDP-3-O-[3-hydroxymyristoyl] glucosamine N-acyltransferase: Kvar_4189.
4) UDP-2,3-bis(3-hydroxytetradecanoyl)glucosamine => Lipid X. UDP-2,3-bis(3-hydroxytetradecanoyl)glucosamine + H2O <=> UMP + Lipid X (R04549, EC 3.6.1.54). Catalysed by UDP-2,3-diacylglucosamine hydrolase: Kvar_3901.
5) UDP-2,3-bis(3-hydroxytetradecanoyl)glucosamine + Lipid X => Lipid A disaccharide. UDP-2,3-bis(3-hydroxytetradecanoyl)glucosamine + Lipid X <=> UDP + Lipid A disaccharide (R04606, EC 2.4.1.182). Catalysed by lipid-A-disaccharide synthase: Kvar_4186.
6) Lipid A disaccharide => 2,3,2'3'-Tetrakis(3-hydroxytetradecanoyl)-D-glucosaminyl-1,6-beta-D-glucosamine 1,4'-bisphosphate. ATP + Lipid A disaccharide <=> ADP + 2,3,2'3'-Tetrakis(3-hydroxytetradecanoyl)-D-glucosaminyl-1,6-beta-D-glucosamine 1,4'-bisphosphate (R04657, EC 2.7.1.130). Catalysed by tetraacyldisaccharide 4'-kinase: Kvar_3434.
7) 2,3,2'3'-Tetrakis(3-hydroxytetradecanoyl)-D-glucosaminyl-1,6-beta-D-glucosamine 1,4'-bisphosphate => 3-Deoxy-D-manno-octulosonyl-lipid IV(A). 2,3,2'3'-Tetrakis(3-hydroxytetradecanoyl)-D-glucosaminyl-1,6-beta-D-glucosamine 1,4'-bisphosphate + CMP-3-deoxy-D-manno-octulosonate <=> 3-Deoxy-D-manno-octulosonyl-lipid IV(A) + CMP (R04658, EC 2.4.99.12). Catalysed by 3-deoxy-D-manno-octulosonic-acid transferase: Kvar_0128.
8) 3-Deoxy-D-manno-octulosonyl-lipid IV(A) => KDO2-lipid IVA. 3-Deoxy-D-manno-octulosonyl-lipid IV(A) + CMP-3-deoxy-D-manno-octulosonate <=> KDO2-lipid IVA + CMP (R05074, EC 2.4.99.13). Catalysed by 3-deoxy-D-manno-octulosonic-acid transferase: Kvar_0128.
9) KDO2-lipid IVA => Lauroyl-KDO2-lipid IV(A). Dodecanoyl-[acyl-carrier protein] + KDO2-lipid IVA <=> Lauroyl-KDO2-lipid IV(A) + Acyl-carrier protein (R05146, EC 2.3.1.241). Catalysed by Kdo2-lipid IVA lauroyltransferase/acyltransferase: Kvar_3313, Kvar_3883.
10) Lauroyl-KDO2-lipid IV(A) => KDO2-lipid A. Tetradecanoyl-[acp] + Lauroyl-KDO2-lipid IV(A) <=> KDO2-lipid A + Acyl-carrier protein (R05075, EC 2.3.1.243). Catalysed by lauroyl-Kdo2-lipid IVA myristoyltransferase: Kvar_1735.

## Further reactions
1-Dephospho-KDO2-lipid A => 1-PEtN-KDO2-lipid A. Phosphatidylethanolamine + 1-Dephospho-KDO2-lipid A <=> Diacylglycerol + 1-PEtN-KDO2-lipid A (R12202, EC 2.7.8.43). Catalysed by lipid A ethanolaminephosphotransferase: Kvar_3573.
Undecaprenyl phosphate alpha-L-Ara4N + 2,3,2'3'-Tetrakis(3-hydroxytetradecanoyl)-D-glucosaminyl-1,6-beta-D-glucosamine 1,4'-bisphosphate => Lipid IIA. Undecaprenyl phosphate alpha-L-Ara4N + 2,3,2'3'-Tetrakis(3-hydroxytetradecanoyl)-D-glucosaminyl-1,6-beta-D-glucosamine 1,4'-bisphosphate <=> Lipid IIA + di-trans,poly-cis-Undecaprenyl phosphate (R09773, EC 2.4.2.43). Catalysed by 4-amino-4-deoxy-L-arabinose transferase: Kvar_0258.
Lipid IIA => Lipid IIB. Palmitoylphosphatidylcholine + Lipid IIA <=> 2-Acyl-sn-glycero-3-phosphocholine + Lipid IIB (R12206, EC 2.3.1.251). Catalysed by lipid IVA palmitoyltransferase: Kvar_2130, Kvar_3711.
2,3,2'3'-Tetrakis(3-hydroxytetradecanoyl)-D-glucosaminyl-1,6-beta-D-glucosamine 1,4'-bisphosphate => Lipid IVB. Palmitoylphosphatidylcholine + 2,3,2'3'-Tetrakis(3-hydroxytetradecanoyl)-D-glucosaminyl-1,6-beta-D-glucosamine 1,4'-bisphosphate <=> 2-Acyl-sn-glycero-3-phosphocholine + Lipid IVB (R12187, EC 2.3.1.251). Catalysed by lipid IVA palmitoyltransferase: Kvar_2130, Kvar_3711.
Undecaprenyl phosphate alpha-L-Ara4N + Lipid IVB => Lipid IIB. Undecaprenyl phosphate alpha-L-Ara4N + Lipid IVB <=> Lipid IIB + di-trans,poly-cis-Undecaprenyl phosphate (R12207, EC 2.4.2.43). Catalysed by 4-amino-4-deoxy-L-arabinose transferase: Kvar_0258.
Deacyl-lipid IVA => Deacyl-lipid IVB. Palmitoylphosphatidylcholine + Deacyl-lipid IVA <=> 2-Acyl-sn-glycero-3-phosphocholine + Deacyl-lipid IVB (R12200, EC 2.3.1.251). Catalysed by lipid IVA palmitoyltransferase: Kvar_2130, Kvar_3711.
KDO2-lipid IVA => (9Z)-Hexadec-9-enoyl-KDO2-lipid IV(A). Hexadecenoyl-[acyl-carrier protein] + KDO2-lipid IVA <=> (9Z)-Hexadec-9-enoyl-KDO2-lipid IV(A) + Acyl-carrier protein (R10906, EC 2.3.1.242). Catalysed by KDO2-lipid IV(A) palmitoleoyltransferase: Kvar_3191.
(9Z)-Hexadec-9-enoyl-KDO2-lipid IV(A) => Palmitoleoyl-myristoyl-KDO2-lipid A. Tetradecanoyl-[acp] + (9Z)-Hexadec-9-enoyl-KDO2-lipid IV(A) <=> Palmitoleoyl-myristoyl-KDO2-lipid A + Acyl-carrier protein (R12197, EC 2.3.1.243). Catalysed by lauroyl-Kdo2-lipid IVA myristoyltransferase: Kvar_1735.
Undecaprenyl phosphate alpha-L-Ara4N + KDO2-lipid A => alpha-Kdo-(2->4)-alpha-Kdo-(2->6)-[4-P-L-Ara4N]-lipid A. KDO2-lipid A + Undecaprenyl phosphate alpha-L-Ara4N <=> alpha-Kdo-(2->4)-alpha-Kdo-(2->6)-[4-P-L-Ara4N]-lipid A + di-trans,poly-cis-Undecaprenyl phosphate (R09781, EC 2.4.2.43). Catalysed by 4-amino-4-deoxy-L-arabinose transferase: Kvar_0258.
KDO2-lipid A => KDO2-lipid A 1-diphosphate. di-trans,poly-cis-Undecaprenyl diphosphate + KDO2-lipid A <=> di-trans,poly-cis-Undecaprenyl phosphate + KDO2-lipid A 1-diphosphate (R11186, EC 2.7.4.29). Catalysed by Kdo2-lipid A phosphotransferase: Kvar_1453.
KDO2-lipid A => PEtN-KDO2-lipid A. Phosphatidylethanolamine + KDO2-lipid A <=> 1,2-Diacyl-sn-glycerol + PEtN-KDO2-lipid A (R11204, EC 2.7.8.42). Catalysed by KDO II ethanolaminephosphotransferase: Kvar_0199.
KDO2-lipid A => KDO2-lipid A 1-(2-aminoethyl diphosphate). Phosphatidylethanolamine + KDO2-lipid A <=> Diacylglycerol + KDO2-lipid A 1-(2-aminoethyl diphosphate) (R11555, EC 2.7.8.43). Catalysed by lipid A ethanolaminephosphotransferase: Kvar_3573.
KDO2-lipid A 1-(2-aminoethyl diphosphate) => KDO2-lipid A 1,4'-bis(2-aminoethyl diphosphate). Phosphatidylethanolamine + KDO2-lipid A 1-(2-aminoethyl diphosphate) <=> Diacylglycerol + KDO2-lipid A 1,4'-bis(2-aminoethyl diphosphate) (R11557, EC 2.7.8.43). Catalysed by lipid A ethanolaminephosphotransferase: Kvar_3573.
KDO2-lipid A => (S)-2-Hydroxymyristate-modified lipid A. KDO2-lipid A + 2-Oxoglutarate + Oxygen <=> (S)-2-Hydroxymyristate-modified lipid A + Succinate + CO2 (R12210, EC 1.14.11.-). Catalysed by beta-hydroxylase: Kvar_1072.
KDO2-lipid A => C16-KDO2-lipid A. Palmitoylphosphatidylcholine + KDO2-lipid A <=> 2-Acyl-sn-glycero-3-phosphocholine + C16-KDO2-lipid A (R12211, EC 2.3.1.251). Catalysed by lipid IVA palmitoyltransferase: Kvar_2130, Kvar_3711.
Octadecanoyl-[acyl-carrier protein] + H. pylori KDO2-lipid IVA <=> Stearoyl-KDO2-lipid IVA + Acyl-carrier protein (R12193, EC 2.3.1.-). Catalysed by Kdo2-lipid IVA lauroyltransferase/acyltransferase: Kvar_3313, Kvar_3883.
3-Deoxy-D-manno-octulosonyl-lipid IV(A) + CMP-3-deoxy-D-manno-octulosonate <=> Di[3-deoxy-D-manno-octulosonyl]-lipid IV(A) + CMP (R06285, EC 2.4.99.13). Catalysed by 3-deoxy-D-manno-octulosonic-acid transferase: Kvar_0128.

## Other genes on the map
Kvar_0137: lipopolysaccharide heptosyltransferase I [K02841; EC 2.4.99.23]
Kvar_0138: lipopolysaccharide heptosyltransferase II [K02843; EC 2.4.99.24]
Kvar_0132: lipopolysaccharide heptosyltransferase III [K02849; EC 2.4.99.25]
Kvar_0129: glycosyl transferase family 2 [K19354; EC 2.4.1.-]
Kvar_0131: glycosyl transferase group 1 [K02844; EC 2.4.1.-]

## Modules complete in this genome
KDO2-lipid A biosynthesis, Raetz pathway, LpxL-LpxM type (M00060)
